One subsystem of AGORA2 Salmonella enterica subsp enterica serovar Agona str 45 E 09, a genome-scale metabolic model of Salmonella enterica subsp enterica serovar Agona str 45 E 09, version 2.01: 8 reactions and 9 genes.

reaction | equation | compartment | EC | gene rule | PMID
alpha-L-fucoside fucohydrolase | alpha-L-Fucoside + H2O ⇌ L-fucose + alcohol | cytosol | - | WP_000024783.1 | -
CMP-N-acetylneuraminate:alpha-N-acetylneuraminyl-2,3-beta-D-galactoside alpha-2,8-N-acetylneuraminyltransferase | CMP-N-acetyl-beta-neuraminate(2-) + alpha-N-acetylneuraminosyl-(2->3)-beta-D-galactosyl-(1->4)-beta-D-glucosylceramide(1-) ⇌ CMP + GD3 + H+ | cytosol | - | SA45_RS20810 or WP_000348074.1 | -
CMP-N-acetylneuraminate:alpha-N-acetylneuraminyl-2,3-beta-D-galactoside alpha-2,8-N-acetylneuraminyltransferase | alpha-N-Acetylneuraminyl-2,3-beta-D-galactosyl-R + CMP-N-acetyl-beta-neuraminate(2-) ⇌ alpha-N-Acetylneuraminyl-2,8-alpha-N-acetylneuraminyl-2,3-beta-D- galactosyl-R + CMP + H+ | cytosol | - | SA45_RS20810 or WP_000348074.1 | -
Acylneuraminyl hydrolase | N-acetylneuraminate + GT1b ⇌ GQ1 + H2O | cytosol | - | WP_000871527.1 or SA45_RS19235 | -
Acylneuraminyl hydrolase | N-acetylneuraminate + D-galactosyl-N-acylsphingosine + H+ ⇌ N-Acetylneuraminyl-Galactosylceramide + H2O | cytosol | - | WP_000871527.1 or SA45_RS19235 | -
beta-L-galactose-1-phosphate phosphohydrolase | D-galactopyranose 1-phosphate + H2O ⇌ L-Galactose + phosphate | cytosol | - | WP_000830109.1 | -
Dolichyl-beta-D-mannosyl-phosphate dolichylphosphohydrolase | Dolichyl phosphate D-mannose, human liver homolog + 10 H2O ⇌ dolichyl phosphate(2-) + 10 H+ + 10 D-Mannose | cytosol | - | WP_000595626.1 | -
UDP-alpha-D-galactose:D-galactosyl-(1->4)-beta-D-glucosyl-R 3-beta-galactosyltransferase | D-Galactosyl-1,4-beta-D-glucosyl-R + UDP-D-galactose(2-) ⇌ D-Galactosyl-1,3-beta-D-galactosyl-1,4-beta-D-glucosyl-R + H+ + UDP | cytosol | - | WP_000741214.1 or SA45_RS23705 | -

Genes: WP_000024783.1, SA45_RS20810, WP_000348074.1, WP_000871527.1, SA45_RS19235, WP_000830109.1, WP_000595626.1, WP_000741214.1, SA45_RS23705

Subsystem: N-glycan degradation